Glycine, serine and threonine metabolism in an organism or community that the file does not name
Subsystem of SRR9222001.asm1 (Gibbons-Lab/2021_microbiome_course_data), a genome-scale metabolic model of an organism or community that the file does not name. It holds 8 reactions and 11 genes.
The model file names no subsystems; reactions are grouped by the subsystem or pathway that their identifiers have in BiGG, VMH, KEGG or MetaCyc, so a group may be only a fragment of its pathway.

reaction | equation | compartment | EC | gene rule | PMID
CHOLD3 | Choline + NADP+ -> Betaine aldehyde + H+ + NADPH | cytosol | - | k141_291_577 | -
BETALDHx: Betaine-aldehyde dehydrogenase | Betaine aldehyde + H2O + NAD+ -> Glycine betaine + 2 H+ + NADH | cytosol | 1.2.1.8 | k141_191_17 | -
GCCa: Glycine-cleavage complex | Glycine + H+ + Lipoylprotein S2X -> S Aminomethyldihydrolipoylprotein CH6NS2X + CO2 | cytosol | 1.4.4.2 | k141_222_81 or (k141_222_81 and k141_40_51) or (k141_222_81 and k141_285_4 and k141_291_584) | -
OBDHc: 2-Oxobutanoate dehydrogenase, cytosolic | 2-Oxobutanoate + CoA + NAD+ -> CO2 + NADH + Propanoyl-CoA | cytosol | - | (k141_291_584 and k141_291_586) or (k141_291_586 and k141_291_625) | -
SERDA | L-Serine -> 2-aminoprop-2-enoate + H2O + H+ | cytosol | - | k141_387_152 | -
APDH | 2-aminoprop-2-enoate + H2O + H+ -> Ammonium + Pyruvate | cytosol | - | - | -
SERR: Serine racemase | L-Serine <-> D-Serine | cytosol | 5.1.1.10, 5.1.1.18 | k141_277_227 | -
SER_AL: L-serine ammonia-lyase | L-Serine -> H+ + Ammonia + Pyruvate | cytosol | 4.3.1.15, 4.3.1.17, 4.3.1.19 | k141_233_135 | -

Genes: k141_191_17, k141_291_577, k141_222_81, k141_40_51, k141_285_4, k141_291_584, k141_291_586, k141_291_625, k141_387_152, k141_277_227, k141_233_135